AGORA2 Campylobacter jejuni subsp jejuni xy259: Tetrahydrobiopterin metabolism
Organism: Campylobacter jejuni subsp jejuni xy259
3 reactions and 3 genes.

1. 6, 7-Dihydropteridine Reductase, EC 1.5.1.34
   6,7-dihydrobiopterin + H+ + NADH -> NAD+ + 5,6,7,8-tetrahydrobiopterin  (cytosol)
   Genes: CJMHH1_RS05805 or CJMHH1_RS05800

2. GTP Cyclohydrolase I, EC 3.5.4.16
   GTP + H2O -> 7,8-dihydroneopterin 3-triphosphate(4-) + Formate + H+  (cytosol)
   Genes: CJMHH1_RS03145

3. NADPH:6, 7-Dihydropteridine Oxidoreductase Ec:1.5.1.34
   6,7-dihydrobiopterin + H+ + NADPH -> NADP+ + 5,6,7,8-tetrahydrobiopterin  (cytosol)
   Genes: CJMHH1_RS05800 or CJMHH1_RS05805

Genes: CJMHH1_RS05805, CJMHH1_RS05800, CJMHH1_RS03145